CDP-diacylglycerol biosynthesis I in an organism or community that the file does not name
Subsystem of output_pathwaytools_IAI1 (PaulineGHG/aucomana), a genome-scale metabolic model of an organism or community that the file does not name. It holds 4 reactions and 4 genes.

- glycerone phosphate + NAD(P)H + H+ -> sn-glycerol 3-phosphate + NAD(P)+ in the cytosol. glycerol-3-phosphate dehydrogenase (NAD+), encoded by ECIAI1_3781.
- an acyl-CoA + sn-glycerol 3-phosphate -> a 1-acyl-sn-glycerol 3-phosphate + CoA in the cytosol. glycerol-3-phosphate O-acyltransferase, encoded by ECIAI1_4271.
- an acyl-CoA + a 1-acyl-sn-glycerol 3-phosphate -> a 1,2-diacyl-sn-glycerol 3-phosphate + CoA in the cytosol. 1-acyl-sn-glycerol-3-phosphate acyltransferase, encoded by ECIAI1_3166.
- H+ + CTP + a 1,2-diacyl-sn-glycerol 3-phosphate -> a CDP-diacylglycerol + diphosphate in the cytosol. CDP-diglyceride synthase, encoded by ECIAI1_0174.